Generic genome-scale metabolic model of Homo sapiens (QuantitativeBiology/ai-hackathon-humangem): Bile acid biosynthesis (part 1 of 2)
Organism: Homo sapiens
233 reactions and 87 genes.

- cholesterol + H+ + NADPH + O2 => 24-hydroxycholesterol + H2O + NADP+ in the endoplasmic reticulum. Cytochrome P450, Family 46, Subfamily A, Polypeptide 1 (EC 1.14.14.25), encoded by CYP46A1. MetaNetX MNXR189768.
- 24-hydroxycholesterol + H+ + NADPH + O2 => cholest-5-ene-3beta,7alpha,24(S)-triol + H2O + NADP+ in the endoplasmic reticulum. Oxysterol 7-Alpha-Hydroxylase (EC 1.14.15.15), encoded by CYP39A1. MetaNetX MNXR189766.
- 26-hydroxycholesterol + H+ + NADPH + O2 => cholest-5-ene-3beta,7alpha,27-triol + H2O + NADP+ in the endoplasmic reticulum. Oxysterol 7Alpha-Hydroxylase (EC 1.14.14.29), encoded by CYP7B1. MetaNetX MNXR188604.
- cholesterol + H+ + NADPH + O2 => 7alpha-hydroxycholesterol + H2O + NADP+ in the endoplasmic reticulum. cytochrome P450 (cholesterol) (EC 1.14.14.23), encoded by CYP7A1. PMID 1591235, 2106520, 7288293. Rhea 21812; KEGG R01463; MetaNetX MNXR102294.
- 7alpha-hydroxycholesterol + NAD+ => 7alpha-hydroxycholest-4-en-3-one + H+ + NADH in the endoplasmic reticulum. 7alpha-Hydroxycholesterol:NAD+ 3-oxidoreductase (EC 1.1.1.181), encoded by HSD3B7. Rhea 11897, 11896; KEGG R04263; MetaNetX MNXR100731.
- 7alpha-hydroxycholest-4-en-3-one + H+ + NADPH + O2 => 7alpha,12alpha-dihydroxycholest-4-en-3-one + H2O + NADP+ in the endoplasmic reticulum. cytochrome P450 (EC 1.14.14.139), encoded by CYP8B1. PMID 1591235, 6806291. Rhea 46753, 46752; KEGG R04826; MetaNetX MNXR145873.
- 7alpha-hydroxycholest-4-en-3-one + H+ + NADH + O2 => 7alpha,12alpha-dihydroxycholest-4-en-3-one + H2O + NAD+ in the endoplasmic reticulum. cytochrome P450 (7alpha-hydroxycholest-4-en-3-one) (EC 1.14.14.139), encoded by CYP8B1. MetaNetX MNXR102298.
- 7alpha-hydroxycholesterol + NADP+ => 7alpha-hydroxycholest-4-en-3-one + H+ + NADPH in the endoplasmic reticulum. Cholest-5-ene-3beta,7alpha-diol:NAD+ 3-oxidoreductase (EC 1.1.1.181), encoded by HSD3B7. PMID 12679481. Rhea 11896; KEGG R04264; MetaNetX MNXR100732.
- 7alpha,12alpha-dihydroxycholest-4-en-3-one + H+ + NADPH => 7alpha,12alpha-dihydroxy-5beta-cholestan-3-one + NADP+ in the cytosol. 7alpha-Hydroxy-5beta-cholestan-3-one:NADP+ delta4-oxidoreductase (EC 1.3.1.3, 1.3.99.6), encoded by AKR1D1. PMID 7508385. Rhea 46633, 46632; KEGG R04823; MetaNetX MNXR148985.
- 7alpha,12alpha-dihydroxy-5beta-cholestan-3-one + H+ + NADH => 5beta-cholestan-3alpha,7alpha,12alpha-triol + NAD+ in the cytosol. aldo-keto reductase (EC 1.1.1.50), encoded by AKR1C4. PMID 1591235, 3459552. KEGG R04824; MetaNetX MNXR95669.
- 5beta-cholestan-3alpha,7alpha,12alpha-triol + H+ + NADPH + O2 => 5beta-cholestane-3alpha,7alpha,12alpha,25-tetrol + H2O + NADP+ in the cytosol. Quinine 3-Monooxygenase (EC 1.14.14.55), no gene assigned. PMID 10706592, 11454857, 9931427. MetaNetX MNXR103541.
- 5beta-cholestane-3alpha,7alpha,12alpha,25-tetrol + H+ + NADPH + O2 => 5beta-cholestane-3alpha,7alpha,12alpha,23,25-pentol + H2O + NADP+ in the cytosol. Quinine 3-Monooxygenase (EC 1.14.14.55), no gene assigned. PMID 10706592, 11454857, 9931427. MetaNetX MNXR103544.
- 5beta-cholestane-3alpha,7alpha,12alpha,25-tetrol + H+ + NADPH + O2 => 5beta-cholestane-3alpha,7alpha,12alpha,24r,25-pentol + H2O + NADP+ in the cytosol. Quinine 3-Monooxygenase (EC 1.14.14.55), no gene assigned. PMID 10706592, 11454857, 9931427. MetaNetX MNXR103543.
- 5beta-cholestane-3alpha,7alpha,12alpha,25-tetrol + H+ + NADPH + O2 => 5beta-cholestane-3alpha,7alpha,12alpha,25,27-pentol + H2O + NADP+ in the cytosol. Quinine 3-Monooxygenase (EC 1.14.14.55), no gene assigned. PMID 10706592, 11454857, 9931427. MetaNetX MNXR103547.
- 7alpha,12alpha-dihydroxy-5beta-cholestan-3-one + H+ + NADPH => 5beta-cholestan-3alpha,7alpha,12alpha-triol + NADP+ in the cytosol. aldo-keto reductase (EC 1.1.1.50, 1.1.1.213), encoded by AKR1C2 or AKR1C1 or AKR1C3 or AKR1C4. PMID 1591235, 3459552. KEGG R04825; MetaNetX MNXR146802.
- 5beta-cholestan-3alpha,7alpha,12alpha-triol + H+ + NADPH + O2 => 5beta-cholestane-3alpha,7alpha,12alpha,26-tetrol + H2O + NADP+ in the mitochondria. cytochrome P450 (5beta-cholestan-3alpha,7alpha,12alpha-triol) (EC 1.14.15.15), encoded by CYP27A1. PMID 1708392, 2019602, 9660774. Rhea 14373; KEGG R04807; MetaNetX MNXR145851.
- 5beta-cholestane-3alpha,7alpha,12alpha,26-tetrol + H+ + NADPH + O2 => (25R)-3alpha,7alpha,12alpha-trihydroxy-5beta-cholestan-26-al + 2 H2O + NADP+ in the mitochondria. cytochrome P450 (5beta-cholestane-3alpha,7alpha,12alpha,26-tetrol) (EC 1.14.15.15), encoded by CYP27A1. PMID 1708392, 9660774. Rhea 40231; KEGG R03507.
- (25R)-3alpha,7alpha,12alpha-trihydroxy-5beta-cholestan-26-al + NADPH + O2 => 3alpha,7alpha,12alpha-trihydroxy-5beta-cholestanate + H2O + NADP+ in the mitochondria. cytochrome P450 (3alpha,7alpha,12alpha-trihydroxy-5beta-cholestan-26-al) (EC 1.14.15.15), encoded by CYP27A1. PMID 1708392, 9660774. Rhea 34627; KEGG R08761; MetaNetX MNXR102266.
- 3alpha,7alpha,12alpha-trihydroxy-5beta-cholestanate + 2 H+ + NADH => (25R)-3alpha,7alpha,12alpha-trihydroxy-5beta-cholestan-26-al + H2O + NAD+ in the mitochondria. Aldehyde Dehydrogenase (NAD+) (EC 1.2.1.3), encoded by ALDH2 or ALDH1B1 or ALDH7A1. PMID 1591235. KEGG R03506; MetaNetX MNXR108215.
- (25R)-3alpha,7alpha,12alpha-trihydroxy-5beta-cholestan-26-al + H2O <=> 5beta-cholestane-3alpha,7alpha,12alpha,27,27-pentaol in the mitochondria. cytochrome P450 (3alpha,7alpha,12alpha-trihydroxy-5beta-cholestan-27-al) (EC 1.14.15.15), encoded by CYP27A1. PMID 9210654, 9660774. MetaNetX MNXR103852.
- 5beta-cholestane-3alpha,7alpha,12alpha,26-tetrol + H+ + NADPH + O2 => 5beta-cholestane-3alpha,7alpha,12alpha,27,27-pentaol + H2O + NADP+ in the mitochondria. cytochrome P450 (5beta-cholestane-3alpha,7alpha,12alpha,27-tetraol) (EC 1.14.13.-), encoded by CYP2E1 or CYP27A1. PMID 9210654, 9660774. MetaNetX MNXR103851.
- 3alpha,7alpha,12alpha-trihydroxy-5beta-cholestanate + ATP + CoA => 25(R)THCA-CoA + AMP + PPi in the endoplasmic reticulum. 3alpha,7alpha,12alpha-trihydroxy-5beta-cholestanoate:CoA ligase (AMP-forming) (EC 6.2.1.7), encoded by SLC27A5 or SLC27A2. PMID 10198260, 3183523, 8301225. Rhea 22976; KEGG R08733; MetaNetX MNXR189012.
- 25(R)THCA-CoA => 25(S)THCA-CoA in the endoplasmic reticulum. alpha-methylacyl-CoA racemase (EC 5.1.99.4), encoded by AMACR. Rhea 40455; KEGG R08734; MetaNetX MNXR112240.
- 3alpha,7alpha,12alpha-trihydroxy-5beta-cholestanate + ATP + CoA => 25(R)THCA-CoA + AMP + PPi in the peroxisome. 3alpha,7alpha,12alpha-trihydroxy-5beta-cholestanoate:CoA ligase (AMP-forming) (EC 6.2.1.7), encoded by SLC27A5 or SLC27A2. Rhea 22976; KEGG R08733; MetaNetX MNXR189012.
- 25(R)THCA-CoA => 25(S)THCA-CoA in the peroxisome. 3alpha,7alpha,12alpha-trihydroxy-5beta-cholestan-26-oyl-CoA 25-epimerase (EC 5.1.99.4), encoded by AMACR. PMID 11864182, 11060344, 10709654, 11060344, 11060344. Rhea 40456, 40455; KEGG R08734; MetaNetX MNXR112240.
- 25(S)THCA-CoA + FADH2 + O2 => 3alpha,7alpha,12alpha-trihydroxy-5beta-cholest-24-enoyl-CoA + FAD + 2 H2O in the peroxisome. acyl-CoA oxidase (25(S)THCA-CoA) (EC 1.3.3.6, 1.17.99.-), encoded by ACOX3 or ACOX1. PMID 11356170, 8943006. MetaNetX MNXR95390.
- 3alpha,7alpha,12alpha-trihydroxy-5beta-cholest-24-enoyl-CoA + H2O => (24R,25R)3alpha,7alpha,12alpha,24-tetrahydroxy-5beta-cholestanoyl-CoA in the peroxisome. 3alpha,7alpha,12alpha-trihydroxy-5beta-cholest-24-enoyl-CoA hydratase (EC 4.2.1.107), encoded by ACAA1 and EHHADH and HSD17B4. PMID 8902629, 10709654. Rhea 18933; KEGG R04813; MetaNetX MNXR105377, MNXR109137.
- (24R,25R)3alpha,7alpha,12alpha,24-tetrahydroxy-5beta-cholestanoyl-CoA + NAD+ => 3alpha,7alpha,12alpha-trihydroxy-5beta-24-oxocholestanoyl-CoA + H+ + NADH in the peroxisome. 3-hydroxyacyl-CoA dehydrogenase (EC 1.1.1.35, 1.1.1.211), encoded by ACAA1 and EHHADH and HSD17B4. PMID 11330072, 10709654. Rhea 47088; KEGG R04812; MetaNetX MNXR189058.
- 3alpha,7alpha,12alpha-trihydroxy-5beta-24-oxocholestanoyl-CoA + CoA => choloyl-CoA + propanoyl-CoA in the peroxisome. propanoyl-CoA C-acyltransferase (EC 2.3.1.176, 2.3.1.16), encoded by ACAA1 or SCP2 or MYO5B. PMID 1121274, 11356164, 6378901. Rhea 16865; KEGG R03719; MetaNetX MNXR146395.
- choloyl-CoA + glycine => CoA + glycocholate in the peroxisome. bile acid-CoA: amino acid N-acyltransferase (EC 2.3.1.65), encoded by BAAT. Rhea 14001; KEGG R03718; MetaNetX MNXR148313.
- choloyl-CoA + H2O => cholate + CoA + H+ in the peroxisome. choloyl-CoA hydrolase (EC 3.1.2.27), encoded by ACOT8. PMID 11454857, 10944470, 10817395, 11673457. Rhea 14542, 14541; KEGG R07296; MetaNetX MNXR146271.
- choloyl-CoA + taurine => CoA + taurocholate in the peroxisome. Choloyl-CoA:glycine N-choloyltransferase (EC 2.3.1.65), encoded by BAAT. PMID 10884298, 12239217, 12543708, 15026425, 3741411, 6884990. Rhea 47100; KEGG R03720; MetaNetX MNXR148315.
- ATP [cytosol] + choloyl-CoA [cytosol] + H2O [cytosol] => ADP [cytosol] + choloyl-CoA [peroxisome] + H+ [cytosol] + Pi [cytosol]. choloyl-CoA phosphorylation, encoded by IDH3G or PDZD4 or ABCD1 or SRPK3 or BCAP31. PMID 18619829, 6469982. MetaNetX MNXR106313.
- choloyl-CoA + H2O => cholate + CoA + H+ in the cytosol. choloyl-CoA hydrolase (EC 3.1.2.27), encoded by ACOT8. PMID 10884298. Rhea 14542, 14541; KEGG R07296; MetaNetX MNXR146271.
- cholate + H2O + NADP+ => 3alpha,12alpha-dihydroxy-5beta-cholanate + H+ + NADPH + O2 in the cytosol. cytochrome P450 (cholate) (EC 1.14.14.23), encoded by CYP7A1. PMID 12393855, 11344576. MetaNetX MNXR103610.
- 3alpha,12alpha-dihydroxy-5beta-cholanate + ATP + CoA => AMP + deoxycholoyl-CoA + PPi in the cytosol. cholate-CoA ligase (3alpha,12alpha-dihydroxy-5beta-cholanate) (EC 6.2.1.7), encoded by SLC27A5 or SLC27A2. PMID 6639941. Rhea 47128; MetaNetX MNXR188786.
- CoA + H+ + taurodeoxycholate <=> deoxycholoyl-CoA + taurine in the cytosol. bile acid-CoA:amino acid N-acyltransferase (taurodeoxycholate) (EC 2.3.1.65), encoded by BAAT. PMID 11980911, 11980911, 10884298. MetaNetX MNXR103561.
- deoxycholoyl-CoA + glycine => CoA + glycodeoxycholate in the cytosol. deoxycholoyl-CoA to glycodeoxycholate conversion, no gene assigned. MetaNetX MNXR130784.
- 3alpha,12alpha-dihydroxy-5beta-cholanate + glycine + H+ <=> glycodeoxycholate + H2O in the cytosol. Glycodeoxycholate amidohydrolase (EC 3.5.1.24), no gene assigned. Rhea 47552; KEGG R04486; MetaNetX MNXR191261.
- glycodeoxycholate + PAPS => H+ + PAP + Glycodeoxycholic acid 3-sulfate in the cytosol. Glycodeoxycholic acid sulfotransferase (EC 2.8.2.14), encoded by SULT2A1. PMID 16949895, 19131563, 25210150.
- PAPS + taurolithocholate <=> H+ + PAP + sulfotaurolithocholate in the cytosol. 3'-Phosphoadenylylsulfate:taurolithocholate sulfotransferase (EC 2.8.2.14), encoded by SULT2A1. Rhea 14013; KEGG R03987; MetaNetX MNXR189165.
- choloyl-CoA + taurine => CoA + taurocholate in the cytosol. Choloyl-CoA:glycine N-choloyltransferase (EC 2.3.1.65), encoded by BAAT. PMID 10884298, 12239217, 12543708, 15026425, 3741411, 6884990. Rhea 47100; KEGG R03720; MetaNetX MNXR148315.
- PAPS + taurocholate => H+ + PAP + Taurocholic acid 3-sulfate in the cytosol. Taurocholic acid sulfotransferase (EC 2.8.2.14), encoded by SULT2A1. PMID 16949895, 19131563, 25210150.
- chenodeoxycholoyl-CoA + taurine => CoA + taurochenodeoxycholate in the cytosol. 3alpha,7alpha-dihydroxy-5beta-cholanoyl-CoA:taurine N-choloyltransferase (EC 2.3.1.65), encoded by BAAT. PMID 12810727, 6884990. Rhea 49784; KEGG R08745; MetaNetX MNXR153084.
- NADPH + O2 + taurochenodeoxycholate => H2O + NADP+ + taurohyocholic acid in the cytosol. Taurochenodeoxycholic acid 6alpha-hydroxylase (EC 1.14.14.57), encoded by CYP3A4. PMID 10216279, 17263554. MetaNetX MNXR149804.
- PAPS + taurochenodeoxycholate => H+ + PAP + Taurochenodeoxycholic acid 3-sulfate in the cytosol. Taurochenodeoxycholic acid sulfotransferase (EC 2.8.2.14), encoded by SULT2A1. PMID 16949895, 19131563, 25210150.
- ATP + lithocholate + taurine => AMP + H+ + PPi + taurolithocholate in the cytosol. bile acid-CoA:amino acid N-acyltransferase (lithocholate) (EC 6.2.1.-, 2.3.1.65), encoded by BAAT. PMID 11980911, 11980911. MetaNetX MNXR162470.
- H+ + NADH + taurine => H2O + hypotaurine + NAD+ in the cytosol. hypotaurine:NAD+ oxidoreductase, no gene assigned. PMID 13979247, 16680556, 7295801. Rhea 17388, 17385; MetaNetX MNXR195611. Closed in the default model.
- 2 hypotaurine + O2 => 2 taurine in the cytosol. hypotaurine to taurine conversion, no gene assigned. MetaNetX MNXR100764. Closed in the default model.
- taurine + alpha-muricholoyl-CoA => CoA + H+ + tauro-alpha-muricholic acid in the cytosol. taurine to tauro-alpha-muricholic acid conversion, no gene assigned. PMID 12810727, 6884990.
- taurine + beta-muricholoyl-CoA => CoA + H+ + tauro-beta-muricholic acid in the cytosol. taurine to tauro-beta-muricholic acid conversion, no gene assigned. PMID 12810727, 6884990.
- taurine + omega-muricholoyl-CoA => CoA + H+ + tauro-omega-muricholic acid in the cytosol. taurine to tauro-omega-muricholic acid conversion, no gene assigned. PMID 12810727, 6884990.
- taurine + hyocholoyl-CoA => CoA + H+ + taurohyocholic acid in the cytosol. taurine to taurohyocholic acid conversion, no gene assigned. PMID 12810727, 6884990.
- taurine + dehydrocholoyl-CoA => CoA + H+ + taurodehydrocholic acid in the cytosol. taurine to taurodehydrocholic acid conversion, no gene assigned. PMID 12810727, 6884990.
- taurine + hyodeoxycholoyl-CoA => CoA + H+ + tauro-hyodeoxycholic acid in the cytosol. taurine to tauro-hyodeoxycholic acid conversion, no gene assigned.
- taurine + ursodeoxycholoyl-CoA => CoA + tauroursodeoxycholate in the cytosol. taurine to tauroursodeoxycholate conversion, no gene assigned. MetaNetX MNXR158089.
- ATP [cytosol] + H2O [cytosol] + tauroursodeoxycholate [cytosol] => ADP [cytosol] + H+ [cytosol] + Pi [cytosol] + tauroursodeoxycholate [extracellular]. Transport of Bile Acid, Tauroursodeoxycholate, Active Transport, encoded by ABCB11 or ABCC3 or ABCC11. PMID 19498215. Rhea 50073, 50072; MetaNetX MNXR158090.
- PAPS + tauroursodeoxycholate => H+ + PAP + Tauroursodeoxycholic acid 3-sulfate in the cytosol. Tauroursodeoxycholic acid sulfotransferase (EC 2.8.2.14), encoded by SULT2A1. PMID 16949895, 19131563, 25210150.
- taurine + ursodeoxycholyl-CoA => CoA + tauroursodeoxycholate in the cytosol. Formation of Tauroursodeoxycholate, encoded by BAAT. PMID 11344576, 6631218.
- 3alpha,12alpha-dihydroxy-5beta-cholanate + H+ + NADPH + O2 => 2 H2O + NADP+ + 3-dehydro-Deoxycholate in the cytosol. 3-dehydro-deoxycholic acid formation (EC 1.14.14.57), encoded by CYP3A4. PMID 15708356, 17263554.
- 3alpha,12alpha-dihydroxy-5beta-cholanate + UDP-glucuronate => UDP + Deoxycholic acid-24glucuronide, CDA-24G in the cytosol. UDP-Glucuronosyltransferase (UGT) cytosolic (deoxycholic acid) (EC 2.4.1.17), encoded by UGT2B7 or UGT2A1. PMID 23756265, 21995321.
- 3alpha,12alpha-dihydroxy-5beta-cholanate + UDP-glucuronate => UDP + Deoxycholic acid-3glucuronide, CDA-3G in the cytosol. UDP-Glucuronosyltransferase (UGT) cytosolic (deoxycholic acid) (EC 2.4.1.17), encoded by UGT2B7 or UGT2A1. PMID 23756265, 21995321.
- 3alpha,12alpha-dihydroxy-5beta-cholanate + PAPS => H+ + PAP + Deoxycholic acid 3-sulfate in the cytosol. Deoxycholic acid sulfotransferase (EC 2.8.2.14), encoded by SULT2A1. PMID 16949895, 19131563, 25210150.
- cholate + H+ + NADPH + O2 => 2 H2O + NADP+ + 3-dehydrocholic acid in the cytosol. 3-dehydrocholic acid formation (EC 1.14.14.57), encoded by CYP3A4. PMID 15708356, 17263554.
- cholate + UDP-glucuronate => UDP + Cholic acid-24glucuronide, CA-24G in the cytosol. UDP-Glucuronosyltransferase (UGT) cytosolic (cholic acid) (EC 2.4.1.17), encoded by UGT2A1. PMID 10529008, 8244999, 21995321, 23756265.
- cholate + PAPS => H+ + PAP + Cholic acid 3-sulfate in the cytosol. Cholic acid sulfotransferase (EC 2.8.2.14), encoded by SULT2A1. PMID 16949895, 19131563, 25210150.
- choloyl-CoA + glycine => CoA + glycocholate in the cytosol. Choloyl-CoA:glycine N-choloyltransferase (EC 2.3.1.65), encoded by BAAT. PMID 10884298, 12239217, 12543708, 15026425, 3741411, 6884990. Rhea 14001; KEGG R03718; MetaNetX MNXR148313.
- glycocholate + PAPS => H+ + PAP + Glycocholic acid 3-sulfate in the cytosol. Glycocholic acid sulfotransferase (EC 2.8.2.14), encoded by SULT2A1. PMID 16949895, 19131563, 25210150.
- 5beta-cholestane-3alpha,7alpha-diol + H+ + NADPH + O2 => 5beta-cholestane-3alpha,7alpha,26-triol + H2O + NADP+ in the mitochondria. cytochrome P450 (5beta-cholestane-3alpha,7alpha-diol) (EC 1.14.15.15), encoded by CYP27A1. PMID 1708392, 2019602, 9660774. MetaNetX MNXR145853.
- 5beta-cholestane-3alpha,7alpha,26-triol + H+ + NADPH + O2 => 3alpha,7alpha-dihydroxy-5beta-cholestan-26-al + 2 H2O + NADP+ in the mitochondria. 5-Beta-Cytochrome P450, Family 27, Subfamily A, Polypeptide 1 (EC 1.14.15.15), encoded by CYP27A1. MetaNetX MNXR102269.
- 3alpha,7alpha-dihydroxy-5beta-cholestan-26-al + NADPH + O2 => 3alpha,7alpha-dihydroxy-5beta-cholestanate + H2O + NADP+ in the mitochondria. cytochrome P450 (3alpha,7alpha-dihydroxy-5beta-cholestan-26-al) (EC 1.14.15.15), encoded by CYP27A1. PMID 1708392, 9660774. KEGG R08760; MetaNetX MNXR191156.
- 3alpha,7alpha-dihydroxy-5beta-cholestan-26-al + H2O + NADP+ <=> 3alpha,7alpha-dihydroxy-5beta-cholestanate + 2 H+ + NADPH in the mitochondria. cytochrome P450 (3alpha,7alpha-dihydroxy-5beta-cholestan-26-al) (EC 1.14.14.55), encoded by CYP27A1. PMID 9660774. MetaNetX MNXR103542.
- 5beta-cholestane-3alpha,7alpha,26-triol + NAD+ <=> 3alpha,7alpha-dihydroxy-5beta-cholestan-26-al + H+ + NADH in the mitochondria. cytochrome P450 (5beta-cholestane-3alpha,7alpha,26-triol) (EC 1.5.3.13, 1.5.3.14, 1.5.3.15, 1.5.3.16, 1.5.3.17), encoded by CYP27A1. PMID 9660774.
- 5beta-cholestane-3alpha,7alpha,26-triol + NADP+ => 3alpha,7alpha-dihydroxy-5beta-cholestan-26-al + H+ + NADPH in the mitochondria. cytochrome P450 (5beta-cholestane-3alpha,7alpha,26-triol) (EC 1.14.15.15), encoded by CYP27A1. PMID 1708392, 9660774.
- 5beta-cholestane-3alpha,7alpha-diol + H+ + NADPH + O2 => 5beta-cholestane-3alpha,7alpha,27-triol + H2O + NADP+ in the mitochondria. cytochrome P450 (5beta-cholestane-3alpha,7alpha-diol) (EC 1.14.15.15), encoded by CYP27A1. PMID 11454857. MetaNetX MNXR103553.
- 5beta-cholestane-3alpha,7alpha,27-triol + NAD+ => 3alpha,7alpha-dihydroxy-5beta-cholestan-27-al + H+ + NADH in the mitochondria. cytochrome P450 (5beta-cholestane-3alpha,7alpha,27-triol) (EC 1.14.15.15), encoded by CYP27A1. PMID 9660774. MetaNetX MNXR103540.
- 3alpha,7alpha-dihydroxy-5beta-cholestan-27-al + H2O + NADP+ => 3alpha,7alpha-dihydroxy-5beta-cholestanate + 2 H+ + NADPH in the mitochondria. cytochrome P450 (3alpha,7alpha-dihydroxy-5beta-cholestan-27-al) (EC 1.14.15.15), encoded by CYP27A1. PMID 9660774. MetaNetX MNXR206525.
- 3alpha,7alpha-dihydroxy-5beta-cholestanate + ATP + CoA => 25(R)DHCA-CoA + AMP + PPi in the endoplasmic reticulum. 3alpha,7alpha-dihydroxy-5beta-cholestanate:CoA ligase (AMP-forming) (EC 6.2.1.28, 6.2.1.7), encoded by SLC27A5 or SLC27A2. PMID 10198260, 12543708, 3183523. KEGG R08738; MetaNetX MNXR105206, MNXR192169.
- 25(R)DHCA-CoA + 0.5 O2 => 3alpha,7alpha-dihydroxy-5beta-cholest-24-enoyl-CoA + H2O in the endoplasmic reticulum. alpha-methylacyl-CoA racemase (reductase) (EC 5.1.99.4), encoded by AMACR. MetaNetX MNXR95798.
- 3alpha,7alpha-dihydroxy-5beta-cholestanate + ATP + CoA => 25(R)DHCA-CoA + AMP + PPi in the peroxisome. 3alpha,7alpha-dihydroxy-5beta-cholestanate:CoA ligase (AMP-forming) (EC 6.2.1.28, 6.2.1.7), encoded by SLC27A5 or SLC27A2. PMID 10198260, 12543708, 3183523. KEGG R08738; MetaNetX MNXR105206, MNXR192169.
- 25(R)DHCA-CoA + 0.5 O2 => 3alpha,7alpha-dihydroxy-5beta-cholest-24-enoyl-CoA + H2O in the peroxisome. alpha-methylacyl-CoA racemase (reductase) (EC 5.1.99.4), encoded by AMACR. MetaNetX MNXR95798.
- 3alpha,7alpha-dihydroxy-5beta-cholest-24-enoyl-CoA + H2O => (24R,25R)3alpha,7alpha,24-trihydroxy-5beta-cholestanoyl-CoA in the peroxisome. 3alpha,7alpha,12alpha-trihydroxy-5beta-cholest-24-enoyl-CoA hydratase (EC 4.2.1.107), encoded by EHHADH or HSD17B4. PMID 8902629, 19357427. Rhea 47409, 47408; KEGG R04809; MetaNetX MNXR109133.
- (24R,25R)3alpha,7alpha,24-trihydroxy-5beta-cholestanoyl-CoA + 2 H+ + 2 NADPH + O2 => 3alpha,7alpha-dihydroxy-5beta-cholest-24-enoyl-CoA + 3 H2O + 2 NADP+ in the peroxisome. Hydroxysteroid (17-Beta) Dehydrogenase 4, encoded by HSD17B4. MetaNetX MNXR100718.
- 7 3alpha,7alpha-dihydroxy-5beta-cholest-24-enoyl-CoA + 3 CO2 + 8 CoA + 2 H2O => 8 propanoyl-CoA + 7 chenodeoxyglycocholoyl-CoA in the peroxisome. Peroxisomal Thiolase 2 (EC 2.7.7.4), encoded by SCP2. PMID 1703300.
- glycine + chenodeoxyglycocholoyl-CoA => CoA + glycochenodeoxycholate in the peroxisome. bile acid-CoA: amino acid N-acyltransferase (EC 2.3.1.65), encoded by BAAT. MetaNetX MNXR153081.
- (24R,25R)3alpha,7alpha,24-trihydroxy-5beta-cholestanoyl-CoA + NAD+ => 3alpha,7alpha-dihydroxy-24-oxo-5beta-cholestanoyl coa + H+ + NADH in the peroxisome. (24R,25R)-3alpha,7alpha,24-trihydroxy-5beta-cholestanoyl-CoA:NAD+ oxidoreductase (EC 4.2.1.107), encoded by ACAA1 and EHHADH and HSD17B4. PMID 8902629. KEGG R04810.
- 3alpha,7alpha-dihydroxy-24-oxo-5beta-cholestanoyl coa + CoA => chenodeoxycholoyl-CoA + propanoyl-CoA in the peroxisome. Propanoyl-CoA:acetyl-CoA C-acyltransferase (EC 2.3.1.176), encoded by ACAA1 or SCP2 or MYO5B. PMID 1703300, 10706581. KEGG R04811; MetaNetX MNXR188833.
- chenodeoxycholoyl-CoA + glycine => CoA + glycochenodeoxycholate in the peroxisome. bile acid-CoA: amino acid N-acyltransferase (EC 2.3.1.65), encoded by BAAT. Rhea 49788; KEGG R08744; MetaNetX MNXR153081.
- chenodeoxycholoyl-CoA + H2O => chenodiol + CoA + H+ in the peroxisome. chenodeoxycholoyl-CoA hydrolase (EC 3.1.2.2), encoded by ACOT1 or ACOT7 or BAAT. PMID 11673457, 11454857, 10944470, 10817395. Rhea 31511; KEGG R03974; MetaNetX MNXR146273.
- chenodeoxycholoyl-CoA + taurine => CoA + taurochenodeoxycholate in the peroxisome. 3alpha,7alpha-dihydroxy-5beta-cholanoyl-CoA:taurine N-choloyltransferase (EC 2.3.1.65), encoded by BAAT. PMID 12810727, 6884990. Rhea 49784; KEGG R08745; MetaNetX MNXR153084.
- 25(R)DHCA-CoA <=> 25(S)DHCA-CoA in the peroxisome. 3alpha,7alpha-dihydroxy-5beta-cholestanoyl-CoA 25-epimerase (EC 5.1.99.4), encoded by AMACR. PMID 7649182, 11060344, 10655068. KEGG R08739.
- 25(S)DHCA-CoA + FAD => 3alpha,7alpha-dihydroxy-5beta-cholest-24-enoyl-CoA + FADH2 in the peroxisome. acyl-CoA oxidase (25(S)DHCA-CoA) (EC 1.17.99.3), encoded by ACOX2. PMID 8943006, 8387517.
- 25(R)DHCA-CoA + CoA + O2 => chenodeoxycholoyl-CoA + H2O + propanoyl-CoA in the peroxisome. propionyl-CoA C2-trimethyltridecanoyltransferase (EC 2.3.1.176), encoded by SCP2. PMID 10706581. MetaNetX MNXR103560.
- ATP + chenodiol + CoA => AMP + chenodeoxycholoyl-CoA + PPi in the endoplasmic reticulum. chenodeoxycholate:CoA ligase (AMP-forming) (EC 6.2.1.7), encoded by SLC27A5 or SLC27A2. PMID 10749848, 10884298, 15026425, 438652, 6173037. Rhea 43764; KEGG R08743; MetaNetX MNXR189054.
- cholesterol + H+ + NADPH + O2 => 24-hydroxycholesterol + H2O + NADP+ in the cytosol. cholesterol,NADPH-hemoprotein reductase:oxygen oxidoreductase (24-hydroxylating) (EC 1.14.14.25), encoded by CYP46A1. PMID 14640697, 10377398. Rhea 22716; KEGG R07207; MetaNetX MNXR189768.
- 24-hydroxycholesterol + H+ + NADPH + O2 => cholest-5-ene-3beta,7alpha,24(S)-triol + H2O + NADP+ in the cytosol. cytochrome P450 (24-hydroxycholesterol) (EC 1.14.14.26), encoded by CYP39A1. PMID 10748047. MetaNetX MNXR189766.
- cholest-5-ene-3beta,7alpha,24(S)-triol + NAD+ => 4-cholesten-7alpha,24(S)-diol-3-one + H+ + NADH in the cytosol. hydroxy-delta-5-steroid dehydrogenase, 3 beta- and steroid delta-isomerase (EC 1.1.1.181), encoded by HSD3B7. PMID 12679481, 11067870. Rhea 47200; MetaNetX MNXR198533.
- 4-cholesten-7alpha,24(S)-diol-3-one + H+ + NADPH + O2 => 4-cholesten-7alpha,12alpha,24(S)-triol-3-one + H2O + NADP+ in the cytosol. cytochrome P450 (4-cholesten-7alpha,24(S)-diol-3-one) (EC 1.14.14.139), encoded by CYP8B1. PMID 10051404.
- 4-cholesten-7alpha,12alpha,24(S)-triol-3-one + H+ + NADPH => 5beta-cholestan-7alpha,12alpha,24(S)-triol-3-one + NADP+ in the cytosol. aldo-keto reductase (4-cholesten-7alpha,12alpha,24(S)-triol-3-one) (EC 1.3.1.3), encoded by AKR1D1. PMID 7508385.
- 5beta-cholestan-7alpha,12alpha,24(S)-triol-3-one + H+ + NADPH => 5beta-cholestan-3alpha,7alpha,12alpha,24(S)-tetrol + NADP+ in the cytosol. aldo-keto reductase (5beta-cholestan-7alpha,12alpha,24(S)-triol-3-one) (EC 1.1.1.50), encoded by AKR1C4. PMID 11158055.
- 4-cholesten-7alpha,24(S)-diol-3-one + H+ + NADPH => 5beta-cholestan-7alpha,24(S)-diol-3-one + NADP+ in the cytosol. aldo-keto reductase (4-cholesten-7alpha,24(S)-diol-3-one) (EC 1.3.1.3), encoded by AKR1D1. PMID 7508385. MetaNetX MNXR158433.
- 5beta-cholestan-7alpha,24(S)-diol-3-one + H+ + NADPH => 5beta-cholestan-3alpha,7alpha,24(S)-triol + NADP+ in the cytosol. aldo-keto reductase (5beta-cholestan-7alpha,24(S)-diol-3-one) (EC 1.1.1.50), encoded by AKR1C4. PMID 11158055. MetaNetX MNXR158435.
- 5beta-cholestan-3alpha,7alpha,12alpha,24(S)-tetrol + H+ + NADPH + O2 => 5beta-cholestan-3alpha,7alpha,12alpha,24(S),27-pentol + H2O + NADP+ in the mitochondria. cytochrome P450 (5beta-cholestan-3alpha,7alpha,12alpha,24(S)-tetrol) (EC 1.14.15.15), encoded by CYP27A1. PMID 1708392, 2019602, 9660774.
- 5beta-cholestan-3alpha,7alpha,12alpha,24(S),27-pentol + H+ + NADPH + O2 => 3alpha,7alpha,12alpha,24(S)-tetrahydroxy-5beta-cholestan-27-al + 2 H2O + NADP+ in the mitochondria. cytochrome P450 (5beta-cholestan-3alpha,7alpha,12alpha,24(S),27-pentol) (EC 1.14.15.15), encoded by CYP27A1. PMID 1708392, 9660774.
- 3alpha,7alpha,12alpha,24(S)-tetrahydroxy-5beta-cholestan-27-al + NADPH + O2 => H2O + NADP+ + tetraHCA in the mitochondria. cytochrome P450 (3alpha,7alpha,12alpha,24(S)-tetrahydroxy-5beta-cholestan-27-al) (EC 1.14.15.15), encoded by CYP27A1. PMID 1708392, 9660774. MetaNetX MNXR158442.
- 5beta-cholestan-3alpha,7alpha,24(S)-triol + H+ + NADPH + O2 => 5beta-cholestan-3alpha,7alpha,24(S),27-tetrol + H2O + NADP+ in the mitochondria. cytochrome P450 (5beta-cholestan-3alpha,7alpha,24(S)-triol) (EC 1.14.15.15), encoded by CYP27A1. PMID 1708392, 2019602, 9660774. MetaNetX MNXR158439.
- 5beta-cholestan-3alpha,7alpha,24(S),27-tetrol + H+ + NADPH + O2 => 3alpha,7alpha,24(S)-trihydroxy-5beta-cholestan-27-al + 2 H2O + NADP+ in the mitochondria. cytochrome P450 (5beta-cholestan-3alpha,7alpha,24(S),27-tetrol) (EC 1.14.15.15), encoded by CYP27A1. PMID 1708392, 9660774. MetaNetX MNXR158441.
- 3alpha,7alpha,24(S)-trihydroxy-5beta-cholestan-27-al + NADPH + O2 => 3,7,24THCA + H2O + NADP+ in the mitochondria. cytochrome P450 (3alpha,7alpha,24(S)-trihydroxy-5beta-cholestan-27-al) (EC 1.14.15.15), encoded by CYP27A1. PMID 1708392, 9660774.
- ATP + CoA + tetraHCA => 25(R)TetraHCA-CoA + AMP + PPi in the cytosol. cholate-CoA ligase (tetraHCA) (EC 6.2.1.7), encoded by SLC27A5 or SLC27A2. PMID 10479480, 10749848, 11980911. MetaNetX MNXR158446.
- 3,7,24THCA + ATP + CoA => 3,7,24THCA-CoA + AMP + PPi in the cytosol. cholate-CoA ligase (3,7,24THCA) (EC 6.2.1.7), encoded by SLC27A5 or SLC27A2. PMID 10479480, 10749848, 11980911.
- 25(R)TetraHCA-CoA => (24R,25R)3alpha,7alpha,12alpha,24-tetrahydroxy-5beta-cholestanoyl-CoA in the peroxisome. alpha-methylacyl-CoA racemase (25(R)TetraHCA-CoA) (EC 5.1.99.4), encoded by AMACR. PMID 7649182, 11060344, 10655068. MetaNetX MNXR158450.
- 3,7,24THCA-CoA => (24R,25R)3alpha,7alpha,24-trihydroxy-5beta-cholestanoyl-CoA in the peroxisome. alpha-methylacyl-CoA racemase (3,7,24THCA-CoA) (EC 5.1.99.4), encoded by AMACR. PMID 7649182, 11060344, 10655068.
- cholesterol + H+ + NADPH + O2 => 26-hydroxycholesterol + H2O + NADP+ in the mitochondria. cholesterol,NADPH:oxygen oxidoreductase (5alpha,6alpha-epoxidizing) (EC 1.14.15.15), encoded by CYP27A1. PMID 1708392. Rhea 43837, 43836; MetaNetX MNXR205321.
- 26-hydroxycholesterol + NADP+ <=> 3beta-hydroxy-5-cholestenal + H+ + NADPH in the mitochondria. cytochrome P450 (26-hydroxycholesterol) (EC 1.14.15.15), encoded by CYP27A1. PMID 9660774. MetaNetX MNXR103554.
- 3beta-hydroxy-5-cholestenal + H2O + NADP+ <=> 3beta-hydroxy-5-cholestene-27-oate + 2 H+ + NADPH in the mitochondria. cytochrome P450 (3beta-hydroxy-5-cholestenal) (EC 1.14.15.15), encoded by CYP27A1. PMID 9660774. MetaNetX MNXR103557.